KBase model GCF_001865855.1: Riboflavin metabolism
Organism: Nocardia seriolae
9 reactions and 14 genes.
The model file names no subsystems; reactions are grouped by the subsystem or pathway that their identifiers have in BiGG, VMH, KEGG or MetaCyc, so a group may be only a fragment of its pathway.

reaction | equation | compartment | EC | gene rule | PMID
D-ribulose 5-phosphate formate-lyase (L-3,4-dihydroxybutan-2-one 4-phosphate-forming) | D-Ribulose5-phosphate => Formate + H+ + 3-4-dihydroxy-2-butanone4-phosphate | cytosol | 4.1.99.12 | NS506_RS32105 and NS506_RS22935 and NS506_RS38205 and NS506_RS22930 and NS506_RS20070 and NS506_RS00090 and NS506_RS33040 | -
5-amino-6-(D-ribitylamino)uracil butanedionetransferase | 4--1-D-Ribitylamino-5-aminouracil + 3-4-dihydroxy-2-butanone4-phosphate <=> 2 H2O + Phosphate + H+ + 6-7-Dimethyl-8--1-D-ribityllumazine | cytosol | 2.5.1.78 | NS506_RS10100 and NS506_RS23885 and NS506_RS20075 | -
6,7-Dimethyl-8-(1-D-ribityl)lumazine:6,7-dimethyl-8-(1-D-ribityl)lumazine 2,3-butanediyltransferase | H+ + 2 6-7-Dimethyl-8--1-D-ribityllumazine => Riboflavin + 4--1-D-Ribitylamino-5-aminouracil | cytosol | 2.5.1.9 | NS506_RS20065 | -
ATP:riboflavin 5'-phosphotransferase | ATP + Riboflavin <=> ADP + FMN + H+ | cytosol | 2.7.1.26 | NS506_RS30325 | -
ATP:FMN adenylyltransferase | ATP + FMN => PPi + FAD | cytosol | 2.7.7.2 | NS506_RS30325 | -
GTP 7,8-8,9-dihydrolase (diphosphate-forming) | 3 H2O + GTP => PPi + Formate + 3 H+ + 2,5-Diamino-6-(5'-phosphoribosylamino)-4-pyrimidineone | cytosol | 3.5.4.25 | NS506_RS32105 and NS506_RS22935 and NS506_RS38205 and NS506_RS22930 and NS506_RS00090 and NS506_RS20070 and NS506_RS33040 | -
2,5-Diamino-6-hydroxy-4-(5-phosphoribosylamino)-pyrimidine 2-aminohydrolase | H2O + H+ + 2,5-Diamino-6-(5'-phosphoribosylamino)-4-pyrimidineone => NH3 + 5-Amino-6--5-phosphoribosylaminouracil | cytosol | 3.5.4.26 | NS506_RS03210 or NS506_RS03215 | -
5-amino-6-(5-phosphoribitylamino)uracil:NADP+ 1'-oxidoreductase | NADP + 5-Amino-6--5-phosphoribitylaminouracil <=> NADPH + H+ + 5-Amino-6--5-phosphoribosylaminouracil | cytosol | 1.1.1.193 | NS506_RS03210 | -
pyrimidine phosphatase | H2O + 5-Amino-6--5-phosphoribitylaminouracil => Phosphate + 4--1-D-Ribitylamino-5-aminouracil | cytosol | 3.1.3.-, 3.1.3.104 | - | -

Genes: NS506_RS32105, NS506_RS22935, NS506_RS38205, NS506_RS22930, NS506_RS20070, NS506_RS00090, NS506_RS33040, NS506_RS30325, NS506_RS10100, NS506_RS23885, NS506_RS20075, NS506_RS20065, NS506_RS03210, NS506_RS03215